E_rectale (behzadk/ParaGEM): Cell wall
Organism: an organism or community that the file does not name
8 reactions.
The model file names no subsystems; reactions are grouped by the subsystem or pathway that their identifiers have in BiGG, VMH, KEGG or MetaCyc, so a group may be only a fragment of its pathway.

- 2400 UDPglucose + 2400 CDPglycerol + Diglucosyl 1 2 diacylglycerol → 2400 CMP + 4800 H+ + 2400 UDP + Lipoteichoic acid n24 linked glucose substituted in the cytosol. Lipoteichoic acid synthesis  n24   linked  glucose substituted, no gene assigned.
- 2400 UDP-N-acetyl-D-glucosamine + 2400 CDPglycerol + Diglucosyl 1 2 diacylglycerol → 2400 CMP + 4800 H+ + 2400 UDP + Lipoteichoic acid n24 linked N acetyl D glucosamine in the cytosol. Lipoteichoic acid synthesis  n24   linked  N acetylglucosamine substituted, no gene assigned.
- 2400 D-Alanine + 2400 ATP + 2400 H2O + 2400 CDPglycerol + Diglucosyl 1 2 diacylglycerol → 2400 AMP + 2400 CMP + 4800 H+ + 2400 Diphosphate + Lipoteichoic acid n24 linked D alanine substituted in the cytosol. Lipoteichoic acid synthesis  n24   unliked  D alanine substituted, no gene assigned.
- 2400 CDPglycerol + Diglucosyl 1 2 diacylglycerol → 2400 CMP + 2400 H+ + Lipoteichoic acid n24 linked unsubstituted in the cytosol. Lipoteichoic acid synthesis  n24   linked  unsubstituted, no gene assigned.
- Undecaprenyl-diphospho-N-acetylmuramoyl-(N-acetylglucosamine)-L-ala-D-glu-meso-2,6-diaminopimeloyl-D-ala-D-ala → H+ + Undecaprenyl diphosphate + Peptidoglycan subunit of Bacillus subtilis in the cytosol. Peptidoglycan subunit synthesis, no gene assigned.
- UDP-N-acetyl-D-glucosamine + UDP-N-acetyl-D-mannosamine + 45 CDPglycerol → 45 CMP + 46 H+ + UDP + UMP + Glycerol teichoic acid n45 unlinked unsubstituted in the cytosol. Glycerol teichoic acid  n45   unlinked  unsubstituted, no gene assigned.
- 45 D-Alanine + 45 ATP + 45 H2O + UDP-N-acetyl-D-glucosamine + UDP-N-acetyl-D-mannosamine + 45 CDPglycerol → 45 AMP + 45 CMP + 91 H+ + 45 Diphosphate + UDP + UMP + Glycerol teichoic acid n45 unlinked D ala substituted in the cytosol. Glycerol teichoic acid  n45   unlinked  D ala substituted, no gene assigned.
- H2O + UDP-N-acetyl-D-glucosamine + UDP-N-acetyl-D-mannosamine + 45 UDPglucose + 45 CDPglycerol → 45 CMP + 91 H+ + 46 UDP + UMP + Glycerol teichoic acid n45 unlinked glucose substituted in the cytosol. Glycerol teichoic acid  n45   unlinked  glucose substituted, no gene assigned.